# Nucleotide metabolism - Actinomyces gaoshouyii
KEGG pathway actp01232
Organism: Actinomyces gaoshouyii (Prokaryotes > Bacteria > Actinomycetota > Actinomyces)
Projected from a reference pathway through KEGG orthologs, so not all of it need apply to this organism.
Class: Pathway map

Deoxyribonucleotide biosynthesis, ADP/GDP/CDP/UDP => dATP/dGTP/dCTP/dUTP (module M00053, complete in this genome):
(1) ADP => dADP. dADP + Thioredoxin disulfide + H2O <=> Thioredoxin + ADP (R02017, EC 1.17.4.1). Catalysed by ribonucleoside-diphosphate reductase alpha chain: B6G06_09660; ribonucleoside-diphosphate reductase beta chain: B6G06_00475.
(2) dADP <=> dATP. ATP + dADP <=> ADP + dATP (R01137, EC 2.7.4.6). Catalysed by nucleoside-diphosphate kinase: B6G06_02520.
(3) New starting compound: GDP => dGDP. dGDP + Thioredoxin disulfide + H2O <=> GDP + Thioredoxin (R02019, EC 1.17.4.1). Catalysed by ribonucleoside-diphosphate reductase alpha chain: B6G06_09660; ribonucleoside-diphosphate reductase beta chain: B6G06_00475.
(4) dGDP <=> dGTP. ATP + dGDP <=> ADP + dGTP (R01857, EC 2.7.4.6). Catalysed by nucleoside-diphosphate kinase: B6G06_02520.
(5) New starting compound: CDP => dCDP. dCDP + Thioredoxin disulfide + H2O <=> Thioredoxin + CDP (R02024, EC 1.17.4.1). Catalysed by ribonucleoside-diphosphate reductase alpha chain: B6G06_09660; ribonucleoside-diphosphate reductase beta chain: B6G06_00475.
(6) dCDP <=> dCTP. ATP + dCDP <=> ADP + dCTP (R02326, EC 2.7.4.6). Catalysed by nucleoside-diphosphate kinase: B6G06_02520.
(7) New starting compound: UDP <=> dUDP. dUDP + Thioredoxin disulfide + H2O <=> Thioredoxin + UDP (R02018, EC 1.17.4.1). Catalysed by ribonucleoside-diphosphate reductase alpha chain: B6G06_09660; ribonucleoside-diphosphate reductase beta chain: B6G06_00475.
(8) dUDP <=> dUTP. ATP + dUDP <=> ADP + dUTP (R02331, EC 2.7.4.6). Catalysed by nucleoside-diphosphate kinase: B6G06_02520.

Guanine ribonucleotide biosynthesis, IMP => GDP,GTP (module M00050, complete in this genome):
(1) IMP => Xanthosine 5'-phosphate. IMP + NAD+ + H2O <=> Xanthosine 5'-phosphate + NADH + H+ (R01130, EC 1.1.1.205). Catalysed by IMP dehydrogenase: B6G06_06940, B6G06_06970.
(2) Xanthosine 5'-phosphate => GMP. ATP + Xanthosine 5'-phosphate + Ammonia <=> AMP + Diphosphate + GMP (R01230, EC 6.3.5.2). Catalysed by GMP synthase (glutamine-hydrolysing): B6G06_00575, B6G06_06790. Alternatively: ATP + Xanthosine 5'-phosphate + L-Glutamine + H2O <=> AMP + Diphosphate + GMP + L-Glutamate (R01231, EC 6.3.5.2). Catalysed by GMP synthase (glutamine-hydrolysing): B6G06_00575, B6G06_06790.
(3) GMP <=> GDP. ATP + GMP <=> ADP + GDP (R00332, EC 2.7.4.8). Catalysed by guanylate kinase: B6G06_04340.
(4) GDP <=> GTP. ATP + GDP <=> ADP + GTP (R00330, EC 2.7.4.6). Catalysed by nucleoside-diphosphate kinase: B6G06_02520.

Adenine ribonucleotide biosynthesis, IMP => ADP,ATP (module M00049, complete in this genome):
(1) IMP => N6-(1,2-Dicarboxyethyl)-AMP. GTP + IMP + L-Aspartate <=> GDP + Orthophosphate + N6-(1,2-Dicarboxyethyl)-AMP (R01135, EC 6.3.4.4). Catalysed by adenylosuccinate synthase: B6G06_08435.
(2) N6-(1,2-Dicarboxyethyl)-AMP => AMP. N6-(1,2-Dicarboxyethyl)-AMP <=> Fumarate + AMP (R01083, EC 4.3.2.2). Catalysed by adenylosuccinate lyase: B6G06_00140.
(3) AMP <=> ADP. ATP + AMP <=> 2 ADP (R00127, EC 2.7.4.3). Catalysed by adenylate kinase: B6G06_07120.
(4) ADP <=> ATP. ATP + NDP <=> ADP + Nucleoside triphosphate (R00331, EC 2.7.4.6). Catalysed by nucleoside-diphosphate kinase: B6G06_02520.

Pyrimidine deoxyribonucleotide biosynthesis, UDP => dTTP (module M00938, partly present):
(1) UDP <=> dUDP. Reaction R02018 (B6G06_09660, B6G06_00475), as in step 7 of module M00053.
(2) dUDP <=> dUTP. Reaction R02331 (B6G06_02520), as in step 8 of module M00053.
(3) dUTP => dUMP. Reaction R02100. No gene is listed for this step.
(4) dUMP => dTMP. dUMP + 5,10-Methylenetetrahydrofolate <=> Dihydrofolate + dTMP (R02101, EC 2.1.1.45). Catalysed by thymidylate synthase: B6G06_06080.
(5) dTMP => dTDP. ATP + dTMP <=> ADP + dTDP (R02094, EC 2.7.4.9). Catalysed by dTMP kinase: B6G06_08770.
(6) dTDP <=> dTTP. ATP + dTDP <=> ADP + dTTP (R02093, EC 2.7.4.6). Catalysed by nucleoside-diphosphate kinase: B6G06_02520.

Pyrimidine ribonucleotide biosynthesis, UMP => UDP/UTP,CDP/CTP (module M00052, partly present):
(1) UMP <=> UDP. ATP + UMP <=> ADP + UDP (R00158, EC 2.7.4.22). Catalysed by uridylate kinase: B6G06_05890.
(2) UDP <=> UTP. ATP + UDP <=> ADP + UTP (R00156, EC 2.7.4.6). Catalysed by nucleoside-diphosphate kinase: B6G06_02520.
(3) UTP => CTP. Reaction R00571 or R00573. No gene is listed for this step.
(4) CTP <=> CDP. ATP + CDP <=> ADP + CTP (R00570, EC 2.7.4.6). Catalysed by nucleoside-diphosphate kinase: B6G06_02520.

Further reactions:
  Adenosine => Inosine. Adenosine + H2O <=> Inosine + Ammonia (R01560, EC 3.5.4.4). Catalysed by adenosine deaminase: B6G06_01860; purine-nucleoside/S-methyl-5'-thioadenosine phosphorylase / adenosine deaminase: B6G06_05645.
  Inosine <=> Hypoxanthine. Inosine + Orthophosphate <=> Hypoxanthine + alpha-D-Ribose 1-phosphate (R01863, EC 2.4.2.1). Catalysed by purine-nucleoside phosphorylase: B6G06_00570; purine-nucleoside/S-methyl-5'-thioadenosine phosphorylase / adenosine deaminase: B6G06_05645.
  Guanosine <=> Guanine. Guanosine + Orthophosphate <=> Guanine + alpha-D-Ribose 1-phosphate (R02147, EC 2.4.2.1). Catalysed by purine-nucleoside phosphorylase: B6G06_00570; purine-nucleoside/S-methyl-5'-thioadenosine phosphorylase / adenosine deaminase: B6G06_05645.
  Adenine <=> AMP. AMP + Diphosphate <=> Adenine + 5-Phospho-alpha-D-ribose 1-diphosphate (R00190, EC 2.4.2.7). Catalysed by adenine phosphoribosyltransferase: B6G06_04145.
  Hypoxanthine => IMP. IMP + Diphosphate <=> Hypoxanthine + 5-Phospho-alpha-D-ribose 1-diphosphate (R01132, EC 2.4.2.8). Catalysed by hypoxanthine phosphoribosyltransferase: B6G06_01550.
  GMP => IMP. IMP + Ammonia + NADP+ <=> GMP + NADPH + H+ (R01134, EC 1.7.1.7). Catalysed by GMP reductase: B6G06_00290.
  dGTP => Deoxyguanosine. dGTP + H2O <=> Deoxyguanosine + Triphosphate (R01856, EC 3.1.5.1). Catalysed by dGTPase: B6G06_03780.
  Deoxyguanosine <=> Guanine. Deoxyguanosine + Orthophosphate <=> Guanine + 2-Deoxy-D-ribose 1-phosphate (R01969, EC 2.4.2.1). Catalysed by purine-nucleoside phosphorylase: B6G06_00570.
  Guanine => GMP. GMP + Diphosphate <=> Guanine + 5-Phospho-alpha-D-ribose 1-diphosphate (R01229, EC 2.4.2.8). Catalysed by hypoxanthine phosphoribosyltransferase: B6G06_01550.
  dGMP <=> dGDP. ATP + dGMP <=> ADP + dGDP (R02090, EC 2.7.4.8). Catalysed by guanylate kinase: B6G06_04340.
  Uracil => UMP. UMP + Diphosphate <=> Uracil + 5-Phospho-alpha-D-ribose 1-diphosphate (R00966, EC 2.4.2.9). Catalysed by uracil phosphoribosyltransferase: B6G06_00540; pyrimidine operon attenuation protein / uracil phosphoribosyltransferase: B6G06_04305.
  Uridine => Uracil. Uridine + H2O <=> Uracil + D-Ribose (R01080, EC 3.2.2.3). Catalysed by inosine/uridine nucleosidase: rihB (B6G06_00500).
  dUMP => dUDP. ATP + dUMP <=> ADP + dUDP (R02098, EC 2.7.4.9). Catalysed by dTMP kinase: B6G06_08770.
  dCTP => dUTP. dCTP + H2O <=> dUTP + Ammonia (R02325, EC 3.5.4.13). Catalysed by dCTP deaminase: B6G06_08525.
  dTTP => dTMP. dTTP + H2O <=> dTMP + Diphosphate (R11323, EC 3.6.1.-). Catalysed by nucleoside triphosphate pyrophosphatase: B6G06_07880.
  Inosine => Hypoxanthine. Inosine + H2O <=> Hypoxanthine + D-Ribose (R01770, EC 3.2.2.2). Catalysed by inosine/uridine nucleosidase: rihB.
  Adenosine <=> Adenine. Adenosine + Orthophosphate <=> Adenine + alpha-D-Ribose 1-phosphate (R01561, EC 2.4.2.1). Catalysed by purine-nucleoside phosphorylase: B6G06_00570; purine-nucleoside/S-methyl-5'-thioadenosine phosphorylase / adenosine deaminase: B6G06_05645.
  Xanthine => Xanthosine 5'-phosphate. Xanthosine 5'-phosphate + Diphosphate <=> Xanthine + 5-Phospho-alpha-D-ribose 1-diphosphate (R02142, EC 2.4.2.8). Catalysed by hypoxanthine phosphoribosyltransferase: B6G06_01550.
  Xanthosine <=> Xanthine. Xanthosine + Orthophosphate <=> Xanthine + alpha-D-Ribose 1-phosphate (R02297, EC 2.4.2.1). Catalysed by purine-nucleoside phosphorylase: B6G06_00570.
  ATP => dATP. ATP + Formate <=> dATP + CO2 + H2O (R11634, EC 1.1.98.6). Catalysed by ribonucleoside-triphosphate reductase (formate): B6G06_09635.
  GTP => dGTP. GTP + Formate <=> dGTP + CO2 + H2O (R11633, EC 1.1.98.6). Catalysed by ribonucleoside-triphosphate reductase (formate): B6G06_09635.
  UTP => UMP. UTP + H2O <=> UMP + Diphosphate (R00662, EC 3.6.1.-). Catalysed by nucleoside triphosphate pyrophosphatase: B6G06_07880.
  UTP => dUTP. UTP + Formate <=> dUTP + CO2 + H2O (R11635, EC 1.1.98.6). Catalysed by ribonucleoside-triphosphate reductase (formate): B6G06_09635.
  CTP => CMP. CTP + H2O <=> CMP + Diphosphate (R00515, EC 3.6.1.-). Catalysed by nucleoside triphosphate pyrophosphatase: B6G06_07880.
  CTP => dCTP. CTP + Formate <=> dCTP + CO2 + H2O (R11636, EC 1.1.98.6). Catalysed by ribonucleoside-triphosphate reductase (formate): B6G06_09635.
  XTP => Xanthosine 5'-phosphate. XTP + H2O <=> Xanthosine 5'-phosphate + Diphosphate (R02720, EC 3.6.1.66). Catalysed by XTP/dITP diphosphohydrolase: B6G06_02870.
  dIDP <=> dITP. ATP + dIDP <=> ADP + dITP (R03530, EC 2.7.4.6). Catalysed by nucleoside-diphosphate kinase: B6G06_02520.
  dITP => 2'-Deoxyinosine 5'-phosphate. dITP + H2O <=> 2'-Deoxyinosine 5'-phosphate + Diphosphate (R03531, EC 3.6.1.66). Catalysed by XTP/dITP diphosphohydrolase: B6G06_02870.
  Deoxyinosine <=> Hypoxanthine. Deoxyinosine + Orthophosphate <=> Hypoxanthine + 2-Deoxy-D-ribose 1-phosphate (R02748, EC 2.4.2.1). Catalysed by purine-nucleoside phosphorylase: B6G06_00570.
  IDP <=> ITP. ATP + IDP <=> ADP + ITP (R00722, EC 2.7.4.6). Catalysed by nucleoside-diphosphate kinase: B6G06_02520.
  dAMP <=> dADP. ATP + dAMP <=> ADP + dADP (R01547, EC 2.7.4.3). Catalysed by adenylate kinase: B6G06_07120.
  Deoxyadenosine => Deoxyinosine. Deoxyadenosine + H2O <=> Deoxyinosine + Ammonia (R02556, EC 3.5.4.4). Catalysed by adenosine deaminase: B6G06_01860.
  Deoxyadenosine <=> Adenine. Deoxyadenosine + Orthophosphate <=> Adenine + 2-Deoxy-D-ribose 1-phosphate (R02557, EC 2.4.2.1). Catalysed by purine-nucleoside phosphorylase: B6G06_00570.

Modules complete in this genome:
  Adenine ribonucleotide biosynthesis, IMP => ADP,ATP (M00049)
  Guanine ribonucleotide biosynthesis, IMP => GDP,GTP (M00050)
  Deoxyribonucleotide biosynthesis, ADP/GDP/CDP/UDP => dATP/dGTP/dCTP/dUTP (M00053)
